A KEGG organism pathway
Organism: Dickeya fangzhongdai ND14b (Prokaryotes > Bacteria > Enterobacteria > Dickeya)
Genes are placed on KEGG's reference pathway by orthology. The organism may not use every step.

[Interactions and regulation (reference wiring, genes placed by orthology)]
Orthophosphate is linked to phoR (relation type not given).
phoR activates LH89_06890 [phoB] by phosphorylation.
LH89_06890 [phoB] induces expression of LH89_13555 [ALP].
Nitrate/Nitrite is linked to LH89_00200 [narX] (relation type not given).
LH89_00200 [narX] activates LH89_00195 [narL] by phosphorylation.
LH89_00195 [narL] represses expression of LH89_14995 [frdA], LH89_14990 [frdB], LH89_14985 [frdC] and LH89_14980 [frdD].
LH89_00195 [narL] induces expression of narZ, narH, LH89_00220 [narJ], narI, LH89_04310 [fdnG]/LH89_19930 [fdnG], LH89_04305 [fdnH] and LH89_04300 [fdnI].
Magnesium cation is linked to LH89_00685 [phoQ] (relation type not given).
LH89_00685 [phoQ] activates LH89_00690 [phoP] by phosphorylation.
Polymyxin B is linked to LH89_00685 [phoQ] (relation type not given).
Potassium cation is linked to envZ (relation type not given).
envZ activates ompR by phosphorylation.
ompR induces expression of LH89_21330 [ompF]/LH89_21335 [ompF].
D-Glucose 6-phosphate is linked to LH89_09330 [uhpC] (relation type not given).
LH89_09330 [uhpC] activates LH89_09335 [uhpB].
LH89_09335 [uhpB] activates LH89_09340 [uhpA] by phosphorylation.
LH89_09340 [uhpA] induces expression of uhpT.
LH89_22125 [rstB] activates LH89_22130 [rstA] by phosphorylation.
cpxA activates LH89_13455 [cpxR] by phosphorylation.
LH89_13455 [cpxR] induces expression of LH89_18210 [degP] and LH89_09400 [mzrA].
LH89_09400 [mzrA] activates envZ.
D-Glucose is linked to the complex of LH89_06435 [rcsC] + LH89_17220 [rcsF] (relation type not given).
The complex of LH89_06435 [rcsC] + LH89_17220 [rcsF] activates LH89_06425 [rcsD] by phosphorylation.
LH89_06425 [rcsD] activates LH89_06430 [rcsB] by phosphorylation.
LH89_17845 [csrA] induces expression of LH89_17060 [barA].
LH89_17060 [barA] activates sirA by phosphorylation.
Fe3+ is linked to LH89_14585 [basS] (relation type not given).
LH89_14585 [basS] activates LH89_14590 [basR] by phosphorylation.
LH89_14590 [basR] induces expression of LH89_12345 [arnB].
Copper is linked to LH89_08825 [cusS]/LH89_11025 [cusS] (relation type not given).
LH89_08825 [cusS]/LH89_11025 [cusS] activates LH89_08830 [cusR]/LH89_11030 [cusR] by phosphorylation.
LH89_08830 [cusR]/LH89_11030 [cusR] induces expression of LH89_05730 [cusC], LH89_05725 [cusF], LH89_05735 [cusB] and LH89_05740 [cusA].
LH89_18800 [baeS] activates LH89_18795 [baeR] by phosphorylation.
LH89_18795 [baeR] induces expression of LH89_18805 [mdtD].
LH89_18795 [baeR] represses expression of LH89_08840 [mdtA]/LH89_18820 [mdtA], LH89_08835 [mdtB]/LH89_18815 [mdtB] and LH89_18810 [mdtC].
L-Noradrenaline/L-Adrenaline activates LH89_12655 [qseC].
LH89_12655 [qseC] activates LH89_12660 [qseB] by phosphorylation.
LH89_12660 [qseB] induces expression of LH89_20905 [fliC], fliA, LH89_20685 [motA], LH89_20675 [flhD] and LH89_20680 [flhC].
Potassium cation activates LH89_05945 [kdpD].
LH89_05945 [kdpD] activates LH89_05950 [kdpE] by phosphorylation.
LH89_05950 [kdpE] induces expression of LH89_05930 [kdpA], LH89_05935 [kdpB], LH89_05940 [kdpC] and LH89_05925 [kdpF].
Ubiquinone/Menaquinone/2-Demethylmenaquinone inhibits LH89_10550 [arcB].
LH89_10550 [arcB] activates LH89_15670 [arcA] by phosphorylation.
LH89_19630 [tctE] activates LH89_19625 [tctD] by phosphorylation.
LH89_19625 [tctD] induces expression of LH89_19610 [tctA], LH89_19615 [tctB] and LH89_19620 [tctC].
LH89_07295 [glnD] activates LH89_18445 [glnB].
LH89_18445 [glnB] activates glnL.
glnL activates glnG by phosphorylation.
glnG induces expression of glnA.
Nitrogen is linked to glnL (relation type not given).
L-Noradrenaline/L-Adrenaline is linked to LH89_12655 [qseC] (relation type not given).
LH89_12655 [qseC] indirectly activates LH89_18430 [glrK].
LH89_18430 [glrK] activates the complex of LH89_18440 [glrR] + LH89_10685 [rpoN] by phosphorylation.
The complex of LH89_20695 [cheA] + LH89_17015 [aer] group (LH89_17015 [aer], LH89_22085 [aer], LH89_22195 [aer], LH89_01785 [tsr], LH89_10165 [tsr], LH89_15200 [tsr], LH89_16815 [tsr], LH89_16945 [tsr], LH89_20705 [tsr], LH89_22200 [tsr], LH89_00145 [tar], LH89_00425 [tar], LH89_00430 [tar], LH89_01250 [tar], LH89_02655 [tar], LH89_11905 [tar], LH89_22070 [tar], LH89_09775 [trg], LH89_15630 [trg], LH89_20660 [trg], LH89_00915 [mcp], LH89_03040 [mcp], LH89_03045 [mcp], LH89_03050 [mcp], LH89_03055 [mcp], LH89_03065 [mcp], LH89_05980 [mcp], LH89_06500 [mcp], LH89_06915 [mcp], LH89_08485 [mcp], LH89_09960 [mcp], LH89_10295 [mcp], LH89_13000 [mcp], LH89_13360 [mcp], LH89_13370 [mcp], LH89_13375 [mcp], LH89_13380 [mcp], LH89_13385 [mcp], LH89_15300 [mcp], LH89_16525 [mcp], LH89_16845 [mcp], LH89_19045 [mcp], LH89_20065 [mcp], LH89_21010 [mcp]) + LH89_20700 [cheW] activates LH89_20725 [cheY], LH89_20720 [cheB] and LH89_04035 [cheV] by phosphorylation.
LH89_20720 [cheB] inhibits LH89_17015 [aer] group by demethylation.
LH89_20715 [cheR] activates LH89_17015 [aer] group by methylation.
Citrate is linked to LH89_02645 [dpiB]/LH89_19100 [dpiB] (relation type not given).
LH89_02645 [dpiB]/LH89_19100 [dpiB] activates dpiA by phosphorylation.
dpiA induces expression of LH89_02630 [citC], LH89_02625 [citD], LH89_02620 [citE], LH89_02615 [citF], LH89_02610 [citX] and LH89_02605 [citG].
Fumarate is linked to LH89_13110 [dcuS] (relation type not given).
LH89_13110 [dcuS] activates LH89_13115 [dcuR] by phosphorylation.
LH89_13115 [dcuR] induces expression of LH89_04515 [dcuB].
Pyruvate activates LH89_14190 [btsS]/LH89_17705 [btsS].
LH89_14190 [btsS]/LH89_17705 [btsS] activates LH89_17710 [btsR] by phosphorylation.
LH89_17710 [btsR] induces expression of LH89_17715 [btsT].
Pyruvate activates LH89_03285 [pyrS].
LH89_03285 [pyrS] activates LH89_03280 [pyrR] by phosphorylation.
LH89_03280 [pyrR] induces expression of LH89_03275 [oxlT]/LH89_12110 [oxlT].
LH89_20755 [flgM] inhibits fliA.

[Genes]
phoR (LH89_06885): phosphate regulon sensor protein [K07636; EC 2.7.13.3]
LH89_06890: transcriptional regulator PhoB [K07657]
LH89_13555: alkaline phosphatase [K01077; EC 3.1.3.1]
LH89_06880: phosphate ABC transporter substrate-binding protein [K02040]
LH89_12410: phosphate ABC transporter substrate-binding protein [K02040]
LH89_00685: sensor protein PhoQ [K07637; EC 2.7.13.3]
LH89_00690: transcriptional regulator [K07660]
envZ (LH89_14310): osmolarity sensor protein [K07638; EC 2.7.13.3]
ompR (LH89_14305): osmolarity response regulator [K07659]
LH89_21330: porin [K09476]
LH89_21335: porin [K09476]
cpxA (LH89_13450): two-component sensor protein [K07640; EC 2.7.13.3]
LH89_13455: transcriptional regulator [K07662]
LH89_09400: modulator protein [K25864]
LH89_22125: sensor protein RstB [K07639; EC 2.7.13.3]
LH89_22130: transcriptional regulator [K07661]
LH89_18210: serine endoprotease [K04771; EC 3.4.21.107]
LH89_18800: histidine kinase [K07642; EC 2.7.13.3]
LH89_18795: transcriptional regulator [K07664]
LH89_08840: cobalt transporter [K07799]
LH89_18820: multidrug transporter [K07799]
LH89_08835: acriflavine resistance protein B [K07788]
LH89_18815: multidrug transporter [K07788]
LH89_18810: multidrug transporter [K07789]
LH89_18805: transporter [K18326]
LH89_14585: sensor protein BasS/PmrB [K07643; EC 2.7.13.3]
LH89_14590: XRE family transcriptional regulator [K07771]
LH89_12345: UDP-4-amino-4-deoxy-L-arabinose-oxoglutarate aminotransferase [K07806; EC 2.6.1.87]
LH89_08825: histidine kinase [K07644; EC 2.7.13.3]
LH89_11025: histidine kinase [K07644; EC 2.7.13.3]
LH89_08830: transcriptional regulator [K07665]
LH89_11030: transcriptional regulator [K07665]
LH89_05730: heavy metal RND transporter [K07796]
LH89_05725: cobalt transporter [K07810]
LH89_05735: cobalt transporter [K07798]
LH89_05740: cation transporter [K07787]
LH89_12655: sensor protein QseC [K07645; EC 2.7.13.3]
LH89_12660: transcriptional regulator [K07666]
LH89_20675: transcriptional regulator [K02403]
LH89_20680: transcriptional regulator [K02402]
LH89_20905: flagellin [K02406]
fliA (LH89_20935): flagellar biosynthesis sigma factor [K02405]
LH89_20685: flagellar motor protein MotA [K02556]
LH89_05945: sensor protein KdpD [K07646; EC 2.7.13.3]
LH89_05950: transcriptional regulator [K07667]
LH89_05930: potassium-transporting ATPase subunit A [K01546]
LH89_05935: potassium-transporting ATPase subunit B [K01547; EC 7.2.2.6]
LH89_05940: potassium-transporting ATPase subunit C [K01548]
LH89_05925: ATPase [K01545]
LH89_10550: aerobic respiration control sensor protein ArcB [K07648; EC 2.7.13.3]
LH89_15670: TorR family transcriptional regulator [K07773]
LH89_19630: histidine kinase [K07649; EC 2.7.13.3]
LH89_19625: transcriptional regulator [K07774]
LH89_19610: tripartite tricarboxylate transporter TctA [K07793]
LH89_19615: membrane protein [K07794]
LH89_19620: tricarboxylic transport membrane protein [K07795]
dnaA (LH89_12250): chromosomal replication initiation protein [K02313]
LH89_11705: alanine-phosphoribitol ligase [K03367; EC 6.1.1.13]
LH89_11710: alanine-phosphoribitol ligase [K03367; EC 6.1.1.13]
LH89_17660: AMP-dependent synthetase [K03367; EC 6.1.1.13]
LH89_17655: cytochrome C552 [K03739]
LH89_17665: cytochrome C550 [K14188; EC 6.1.1.13]
LH89_17650: DltD [K03740]
LH89_16215: outer membrane receptor protein [K19611]
LH89_02645: histidine kinase [K07700; EC 2.7.13.3]
LH89_19100: histidine kinase [K07700; EC 2.7.13.3]
dpiA (LH89_02650): two-component response regulator DpiA [K07702]
LH89_02630: citrate (pro-3S)-lyase [K01910; EC 6.2.1.22]
LH89_02625: citrate lyase subunit gamma [K01646]
LH89_02620: citrate lyase subunit beta [K01644; EC 4.1.3.34]
LH89_02615: citrate lyase subunit alpha [K01643; EC 2.8.3.10]
LH89_02610: apo-citrate lyase phosphoribosyl-dephospho-CoA transferase [K05964; EC 2.7.7.61]
LH89_02605: 2-(5'-triphosphoribosyl)-3'-dephospho CoA synthase [K05966; EC 2.4.2.52]
LH89_13110: histidine kinase [K07701; EC 2.7.13.3]
LH89_13115: transcriptional regulator [K07703]
LH89_04515: C4-dicarboxylate transporter [K07792]
LH89_03900: malate dehydrogenase [K00027; EC 1.1.1.38]
LH89_13120: malate permease [K11616]
LH89_14190: histidine kinase [K27882; EC 2.7.13.3]
LH89_17705: histidine kinase [K27882; EC 2.7.13.3]
LH89_17710: two-component response-regulatory protein YehT [K27883]
LH89_17715: carbon starvation protein A [K23676]
LH89_03285: membrane protein [K27884; EC 2.7.13.3]
LH89_03280: LytTR family transcriptional regulator [K27885]
LH89_03275: membrane protein [K08177]
LH89_12110: MFS transporter [K08177]
LH89_00200: nitrate/nitrite sensor protein NarX [K07673; EC 2.7.13.3]
LH89_00195: transcriptional regulator NarL [K07684]
narZ (LH89_00210): nitrate reductase [K00370; EC 1.7.5.1, 1.7.99.-]
narH (LH89_00215): nitrate reductase [K00371; EC 1.7.5.1, 1.7.99.-]
narI (LH89_00225): nitrate reductase [K00374; EC 1.7.5.1, 1.7.99.-]
LH89_00220: nitrate reductase [K00373]
LH89_04310: formate dehydrogenase [K08348; EC 1.17.5.3]
LH89_19930: formate dehydrogenase [K08348; EC 1.17.5.3]
LH89_04305: formate dehydrogenase [K08349]
LH89_04300: formate dehydrogenase [K08350]
LH89_14995: fumarate reductase [K00244; EC 1.3.5.1]
LH89_14990: fumarate reductase [K00245; EC 1.3.5.1]
LH89_14985: fumarate reductase [K00246]
LH89_14980: fumarate reductase [K00247]
LH89_09330: regulatory protein UhpC [K07783]
LH89_09335: histidine kinase [K07675; EC 2.7.13.3]
LH89_09340: transcriptional regulator [K07686]
uhpT (LH89_09325): sugar phosphate antiporter [K07784]
LH89_17220: membrane protein [K06080]
LH89_06435: histidine kinase [K07677; EC 2.7.13.3]
LH89_06425: tRNA(5-methylaminomethyl-2-thiouridylate) methyltransferase [K07676; EC 2.7.13.3]
LH89_06430: transcriptional regulator [K07687]
LH89_17060: histidine kinase [K07678; EC 2.7.13.3]
sirA (LH89_20295): response regulator [K07689]
LH89_17845: carbon storage regulator [K03563]
LH89_18835: hypothetical protein [K27078]
LH89_18850: spore coat protein U [K27078]
LH89_18855: Spore coat protein U [K27078]
LH89_18845: hypothetical protein [K07346]
LH89_18840: hypothetical protein [K07347]
LH89_07295: protein-PII uridylyltransferase [K00990; EC 2.7.7.59]
LH89_18445: nitrogen regulatory protein P-II 1 [K04751]
glnL (LH89_12780): nitrogen regulation protein NR(II) [K07708; EC 2.7.13.3]
glnG (LH89_12775): nitrogen regulation protein NR(I) [K07712]
glnA (LH89_12785): glutamine synthetase [K01915; EC 6.3.1.2]
LH89_15285: ATPase AAA [K02584]
LH89_13215: C4-dicarboxylate transporter [K11103]
LH89_10685: RNA polymerase factor sigma-54 [K03092]
LH89_18430: histidine kinase [K07711; EC 2.7.13.3]
LH89_18440: response regulator GlrR [K07715]
LH89_19855: hydrogenase 2 small subunit [K06282; EC 1.12.99.6]
LH89_19870: hydrogenase 2 large subunit [K06281; EC 1.12.99.6]
LH89_20715: chemotaxis protein CheR [K00575; EC 2.1.1.80]
LH89_00915: cellobiose phosphorylase [K03406]
LH89_03040: chemotaxis protein [K03406]
LH89_03045: chemotaxis protein [K03406]
LH89_03050: chemotaxis protein [K03406]
LH89_03055: chemotaxis protein [K03406]
LH89_03065: chemotaxis protein [K03406]
LH89_05980: chemotaxis protein [K03406]
LH89_06500: chemotaxis protein [K03406]
LH89_06915: chemotaxis protein [K03406]
LH89_08485: chemotaxis protein [K03406]
LH89_09960: chemotaxis protein [K03406]
LH89_10295: membrane protein [K03406]
LH89_13000: chemotaxis protein [K03406]
LH89_13360: chemotaxis protein [K03406]
LH89_13370: chemotaxis protein [K03406]
LH89_13375: chemotaxis protein [K03406]
LH89_13380: chemotaxis protein [K03406]
LH89_13385: chemotaxis protein [K03406]
LH89_15300: chemotaxis protein [K03406]
LH89_16525: chemotaxis protein [K03406]
LH89_16845: chemotaxis protein [K03406]
LH89_19045: chemotaxis protein [K03406]
LH89_20065: chemotaxis protein [K03406]
LH89_21010: chemotaxis protein [K03406]
LH89_01785: chemotaxis protein [K05874]
LH89_10165: chemotaxis protein [K05874]
LH89_15200: chemotaxis protein [K05874]
LH89_16815: chemotaxis protein [K05874]
LH89_16945: chemotaxis protein [K05874]
LH89_20705: chemotaxis protein [K05874]
LH89_22200: chemotaxis protein [K05874]
LH89_00145: chemotaxis protein [K05875]
LH89_00425: chemotaxis protein [K05875]
LH89_00430: chemotaxis protein [K05875]
LH89_01250: Trg [K05875]
LH89_02655: Trg [K05875]
LH89_11905: chemotaxis protein [K05875]
LH89_22070: chemotaxis protein [K05875]
LH89_09775: chemotaxis protein [K05876]
LH89_15630: chemotaxis protein [K05876]
LH89_20660: chemotaxis protein [K05876]
LH89_17015: chemotaxis protein [K03776]
LH89_22085: chemotaxis protein [K03776]
LH89_22195: aerotaxis receptor Aer [K03776]
LH89_20700: chemotaxis protein CheW [K03408]
LH89_20695: chemotaxis protein CheA [K03407; EC 2.7.13.3]
LH89_20725: chemotaxis protein CheY [K03413]
LH89_20720: chemotaxis protein [K03412; EC 3.1.1.61, 3.5.1.44]
LH89_04035: chemotaxis protein CheV [K03415]
artP (LH89_06105): arginine transporter ATP-binding subunit [K10004; EC 7.4.2.1]
LH89_06100: amino acid ABC transporter permease [K10002]
LH89_06095: amino acid ABC transporter permease [K10003]
LH89_06090: amino acid transporter [K10001]
LH89_14490: Crp/Fnr family transcriptional regulator [K10914]
LH89_03820: cytochrome D ubiquinol oxidase subunit I [K00425; EC 7.1.1.7]
LH89_05835: cytochrome d terminal oxidase subunit 1 [K00425; EC 7.1.1.7]
LH89_03815: ubiquinol oxidase subunit II [K00426; EC 7.1.1.7]
LH89_05830: cytochrome d ubiquinol oxidase subunit 2 [K00426; EC 7.1.1.7]
LH89_07650: membrane protein [K12340]
LH89_08185: hypothetical protein [K12340]
LH89_10485: membrane protein [K12340]
LH89_05605: polysaccharide export protein Wza [K01991]
LH89_05600: protein tyrosine phosphatase [K25307; EC 3.1.3.48]
LH89_05595: tyrosine protein kinase [K16692; EC 2.7.10.3]
LH89_13860: UDP-N-acetylglucosamine 2-epimerase [K01791; EC 5.1.3.14]
wecC (LH89_13865): UDP-N-acetyl-D-mannosamine dehydrogenase [K02472; EC 1.1.1.336]
LH89_03425: acyl-CoA thioesterase [K01051; EC 3.1.1.11]
LH89_18450: pectinesterase A [K01051; EC 3.1.1.11]
LH89_20630: endoglucanase [K01179; EC 3.2.1.4]
LH89_08675: RNA polymerase sigma factor FecI [K23514]
LH89_09030: RNA polymerase subunit sigma-24 [K23514]
LH89_15100: RNA polymerase sigma factor [K23514]
LH89_08670: hypothetical protein [K07165]
LH89_09035: iron dicitrate transport regulator FecR [K07165]
LH89_15105: sugar ABC transporter substrate-binding protein [K07165]
LH89_20755: flagellar biosynthesis anti-sigma factor FlgM [K02398]

[Compounds on the reference map, across all species]
Oxygen; Orthophosphate; L-Glutamate; D-Glucose; Manganese; Oxaloacetate; Zinc cation; Succinate; L-Aspartate; L-Glutamine; Copper; Nitrite; D-Glucose 6-phosphate; Fumarate; (S)-Malate; Citrate; Acetoacetate; CO; Potassium cation; Nitrate; Hydrogen; Nickel; Magnesium cation; Ubiquinone; Nitric oxide; L-Noradrenaline; Nitrogen; L-Adrenaline; Menaquinone; L-Fucose; Trimethylamine N-oxide; Bacitracin; Tetrathionate; (3R)-3-Hydroxydodecanoyl-[acyl-carrier protein]; 2-Demethylmenaquinone; Fe-enterobactin; Vancomycin; Lead; Polymyxin B; N-(3-(S)-Hydroxybutyryl)homoserine lactone; 3-Hydroxy-palmitic acid methyl ester; Ramoplanin A2; Colistin sulfate; Fe3+; AI-2; 3',5'-Cyclic diGMP; CAI-1; 12-Methyltetradecanoic acid; cis-11-Methyl-2-dodecenoic acid; AIP-1; CSP; AIP-2; AIP-3; AIP-4; AgrD1 peptide

The pathway described above: Two-component system - Dickeya fangzhongdai ND14b
KEGG pathway ced02020
Class: Environmental Information Processing > Signal transduction

Two-component signal transduction systems enable bacteria to sense, respond, and adapt to changes in their environment or in their intracellular state. Each two-component system consists of a sensor protein-histidine kinase (HK) and a response regulator (RR). In the prototypical two-component pathway, the sensor HK phosphorylates its own conserved His residue in response to a signal(s) in the environment. Subsequently, the phosphoryl group of HK is transferred onto a specific Asp residue on the RR. The activated RR can then effect changes in cellular physiology, often by regulating gene expression. Two-component pathways thus often enable cells to sense and respond to stimuli by inducing changes in transcription.

[Related pathways]
Oxidative phosphorylation; Peptidoglycan biosynthesis; Nitrogen metabolism; Bacterial chemotaxis; Flagellar assembly; Bacterial secretion system
